Pathway: 2-Oxocarboxylic acid metabolism - Candidatus Profftella armatura DC
KEGG pathway ssdc01210
Organism: Candidatus Profftella armatura DC (Prokaryotes > Bacteria > Betaproteobacteria > Profftella)
Genes are placed on KEGG's reference pathway by orthology. The organism may not use every step.
Only part of this genome's gene assignments is listed here.
Class: Pathway map

Citrate cycle, first carbon oxidation, oxaloacetate => 2-oxoglutarate (module M00010, complete in this genome)
Step 1: Oxaloacetate + Acetyl-CoA => Citrate. Citrate + CoA <=> Acetyl-CoA + H2O + Oxaloacetate (R00351, EC 2.3.3.1). Catalysed by citrate synthase: gltA (SSDC_00420).
Step 2: Citrate => Isocitrate. Citrate <=> cis-Aconitate + H2O (R01325, EC 4.2.1.3). Catalysed by aconitate hydratase A / 2-methylisocitrate dehydratase: acnA (SSDC_00390). Then: Isocitrate <=> cis-Aconitate + H2O (R01900, EC 4.2.1.3). Catalysed by aconitate hydratase A / 2-methylisocitrate dehydratase: acnA. Alternatively: Citrate <=> Isocitrate (R01324, EC 4.2.1.3). Catalysed by aconitate hydratase A / 2-methylisocitrate dehydratase: acnA.
Step 3: Isocitrate => 2-Oxoglutarate. Isocitrate + NADP+ <=> Oxalosuccinate + NADPH + H+ (R01899, EC 1.1.1.42). Catalysed by isocitrate dehydrogenase: icd2 (SSDC_00960). Then: Oxalosuccinate <=> 2-Oxoglutarate + CO2 (R00268, EC 1.1.1.42). Catalysed by isocitrate dehydrogenase: icd2. Alternatively: Isocitrate + NADP+ <=> 2-Oxoglutarate + CO2 + NADPH + H+ (R00267, EC 1.1.1.42). Catalysed by isocitrate dehydrogenase: icd2.

Further reactions
- 2-Oxoglutarate => Succinyl-CoA. 2-Oxoglutarate + CoA + NAD+ <=> Succinyl-CoA + CO2 + NADH + H+ (R08549, EC 1.2.1.105). Catalysed by 2-oxoglutarate dehydrogenase E1 component: sucA (SSDC_00425); dihydrolipoyl dehydrogenase: odhL (SSDC_00435); 2-oxoglutarate dehydrogenase E2 component (dihydrolipoamide succinyltransferase): sucB (SSDC_00430).
- 2-Oxoadipate => Glutaryl-CoA. 2-Oxoadipate + CoA + NAD+ <=> Glutaryl-CoA + CO2 + NADH + H+ (R01933, EC 1.2.1.-). Catalysed by dihydrolipoyl dehydrogenase: odhL; 2-oxoglutarate dehydrogenase E2 component (dihydrolipoamide succinyltransferase): sucB.
- Pyruvate => Acetyl-CoA. Pyruvate + CoA + NAD+ <=> Acetyl-CoA + CO2 + NADH + H+ (R00209, EC 1.2.1.104). Catalysed by pyruvate dehydrogenase E1 component: aceE (SSDC_00900); dihydrolipoyl dehydrogenase: odhL; pyruvate dehydrogenase E2 component (dihydrolipoyllysine-residue acetyltransferase): aceF (SSDC_00905).
- 3-Methyl-2-oxobutanoic acid => 2-Methylpropanoyl-CoA. 3-Methyl-2-oxobutanoic acid + CoA + NAD+ <=> 2-Methylpropanoyl-CoA + CO2 + NADH + H+ (R01210, EC 1.2.1.25). Catalysed by dihydrolipoyl dehydrogenase: odhL.
- (S)-3-Methyl-2-oxopentanoic acid => (S)-2-Methylbutanoyl-CoA. (S)-3-Methyl-2-oxopentanoic acid + CoA + NAD+ <=> (S)-2-Methylbutanoyl-CoA + CO2 + NADH + H+ (R03171, EC 1.2.1.25). Catalysed by dihydrolipoyl dehydrogenase: odhL.
- 4-Methyl-2-oxopentanoate => 3-Methylbutanoyl-CoA. 4-Methyl-2-oxopentanoate + CoA + NAD+ <=> 3-Methylbutanoyl-CoA + CO2 + NADH + H+ (R01651, EC 1.2.1.25). Catalysed by dihydrolipoyl dehydrogenase: odhL.

Modules complete in this genome
- Citrate cycle, first carbon oxidation, oxaloacetate => 2-oxoglutarate (M00010)
- Citrate cycle, second carbon oxidation, 2-oxoglutarate => oxaloacetate (M00011)
- Pyruvate oxidation, pyruvate => acetyl-CoA (M00307)
